One subsystem of Pelagibacter ubique HTCC1062 SEED model (ModelSEED/ProjectNotebooks), a genome-scale metabolic model of Candidatus Pelagibacter ubique HTCC1062: 5 reactions and 5 genes.

reaction | equation | compartment | EC | gene rule | PMID
D-Glyceraldehyde-3-phosphate:NAD+ oxidoreductase(phosphorylating) | NAD + Phosphate + Glyceraldehyde3-phosphate <=> NADH + 1,3-Bisphospho-D-glycerate | cytosol | 1.2.1.12 | peg.1131 | -
ATP:3-phospho-D-glycerate 1-phosphotransferase | ATP + H+ + 3-Phosphoglycerate <=> ADP + 1,3-Bisphospho-D-glycerate | cytosol | 2.7.2.3 | peg.1130 | -
2-Phospho-D-glycerate 2,3-phosphomutase | 2-Phospho-D-glycerate <=> 3-Phosphoglycerate | cytosol | 5.4.2.1 | peg.1032 | -
2-Phospho-D-glycerate hydro-lyase | 2-Phospho-D-glycerate <=> H2O + Phosphoenolpyruvate | cytosol | 4.2.1.11 | peg.1076 | -
D-Fructose-1,6-bisphosphate 1-phosphohydrolase | H2O + D-fructose-1,6-bisphosphate => Phosphate + H+ + D-fructose-6-phosphate | cytosol | 3.1.3.11 | peg.1178 | -

Subsystem: Glycolysis and Gluconeogenesis